KBase model GCF_001442785.1: genome-scale metabolic model of Lysobacter capsici

The model has 1125 reactions, 1060 metabolites and 768 genes. Metabolites by compartment: cytosol 985, extracellular space 75.
The model file names no subsystems; reactions are grouped by the subsystem or pathway that their identifiers have in BiGG, VMH, KEGG or MetaCyc, so a group may be only a fragment of its pathway.

Subsystems (reactions, genes):
- Reactions with no subsystem: 215, 201
- Exchange and demand reactions: 77, 0
- Glycerophospholipid metabolism: 53, 14
- Transport: 50, 36
- Purine metabolism: 49, 32
- Pyrimidine metabolism: 37, 34
- Arginine and proline metabolism: 27, 28
- Porphyrin and chlorophyll metabolism: 27, 20
- Valine, leucine and isoleucine degradation: 24, 25
- Glycine, serine and threonine metabolism: 23, 25
- Fatty acid biosynthesis: 21, 27
- Transport, Inner Membrane: 20, 13
- Cysteine and methionine metabolism: 20, 22
- Glycolysis / Gluconeogenesis: 19, 30
- Lipopolysaccharide biosynthesis: 18, 11
- Fatty acid elongation: 17, 12
- Phenylalanine, tyrosine and tryptophan biosynthesis: 17, 15
- Histidine metabolism: 16, 15
- Ubiquinone and other terpenoid-quinone biosynthesis: 15, 11
- Glyoxylate and dicarboxylate metabolism: 14, 18
- Pentose phosphate pathway: 14, 17
- Folate biosynthesis: 13, 16
- Amino sugar and nucleotide sugar metabolism: 13, 13
- Citrate cycle (TCA cycle): 12, 12
- Terpenoid backbone biosynthesis: 12, 8
- Oxidative Phosphorylation: 11, 22
- Alanine, aspartate and glutamate metabolism: 11, 15
- Nicotinate and nicotinamide metabolism: 11, 10
- Pyruvate metabolism: 10, 11
- Pantothenate and CoA biosynthesis: 10, 6
- Lipopolysaccharide Biosynthesis / Recycling: 10, 0
- Riboflavin metabolism: 9, 5
- Propanoate metabolism: 9, 9
- Valine, leucine and isoleucine biosynthesis: 9, 7
- Galactose metabolism: 9, 6
- Vitamin B6 metabolism: 8, 6
- Inorganic Ion Transport and Metabolism: 8, 18
- Lysine biosynthesis: 8, 5
- Peptidoglycan biosynthesis: 7, 4
- Streptomycin biosynthesis: 7, 10
- One carbon pool by folate: 7, 5
- Tryptophan metabolism: 7, 8
- Glutathione metabolism: 6, 14
- Phenylalanine metabolism: 6, 11
- Fructose and mannose metabolism: 5, 6
- Starch and sucrose metabolism: 5, 6
- beta-Alanine metabolism: 5, 11
- Thiamine metabolism: 5, 4
- Inositol phosphate metabolism: 5, 4
- Fatty Acid Degradation: 5, 13
- Cofactor and Prosthetic Group Biosynthesis: 4, 5
- Alternate Carbon Metabolism: 4, 2
- Methane metabolism: 3, 3
- Carbon fixation in photosynthetic organisms: 3, 3
- Sulfur metabolism: 3, 3
- Lysine degradation: 3, 4
- Citric Acid Cycle: 3, 5
- D-Glutamine and D-glutamate metabolism: 3, 2
- Benzoate degradation: 3, 6
- Biotin metabolism: 3, 3
- Synthesis and degradation of ketone bodies: 3, 4
- Glycerolipid metabolism: 3, 9
- Cysteine Metabolism: 2, 6
- glycerol-3-phosphate to cytochrome bo oxidase electron transfer: 2, 1
- Transport, Vacuolar: 2, 2
- Butanoate metabolism: 2, 9
- Aminobenzoate degradation: 2, 9
- Pentose and glucuronate interconversions: 2, 2
- superpathway of chorismate metabolism: 2, 2
- Lipid A-core biosynthesis (E. coli K-12): 2, 1
- adenosylcobalamin biosynthesis II (aerobic): 2, 1
- D-Alanine metabolism: 2, 1
- aerobic respiration I (cytochrome c): 2, 5
- long-chain fatty acid activation: 2, 8
- Biosynthesis of siderophore group nonribosomal peptides: 1, 3
- superpathway of (Kdo)2-lipid A biosynthesis: 1, 1
- (aminomethyl)phosphonate degradation: 1, 1
- Methionine Metabolism: 1, 1
- Ascorbate and aldarate metabolism: 1, 1
- Taurine and hypotaurine metabolism: 1, 1
- spermine and spermidine degradation I: 1, 1
- Purine and Pyrimidine Biosynthesis: 1, 1
- Cyanoamino acid metabolism: 1, 2
- glycerol degradation I: 1, 1
- Teichoic acid biosynthesis: 1, 1
- superpathway of phospholipid biosynthesis I (bacteria): 1, 1
- Peptidoglycan Metabolism: 1, 1
- superoxide radicals degradation: 1, 3
- choline-O-sulfate degradation: 1, 3
- TCA cycle VII (acetate-producers): 1, 1
- Tyrosine metabolism: 1, 1
- Nitrogen metabolism: 1, 2
- Oxidoreduction of electron transfer metabolites: 1, 14
- rubber biosynthesis: 1, 1
- Alanine and Aspartate Metabolism: 1, 2
- heterolactic fermentation: 1, 1
- ATP biosynthesis: 1, 5
- ophiobolin F biosynthesis: 1, 1
- enterobacterial common antigen biosynthesis: 1, 1
- Quinone Biosynthesis: 1, 1
- Methionine and cysteine metabolism: 1, 1
- L-valine degradation I: 1, 1
- Valine, leucine, and isoleucine metabolism: 1, 5
- Carbon fixation pathways in prokaryotes: 1, 4
- superpathway of cytosolic glycolysis (plants), pyruvate dehydrogenase and TCA cycle: 1, 3
- Styrene degradation: 1, 2
- Inositol Metabolism: 1, 1
- Nucleotide Metabolism: 1, 1
- superpathway of histidine, purine, and pyrimidine biosynthesis: 1, 1
- Respiration: 1, 2
- sedoheptulose bisphosphate bypass: 1, 1
- Alternate Carbon: 1, 1
- superpathway of purine nucleotides de novo biosynthesis II: 1, 1
- pentose phosphate pathway (oxidative branch) I: 1, 2
- beta-alanine biosynthesis II: 1, 1
- Fatty acid activation: 1, 8
- L-lysine biosynthesis I: 1, 0
- Lipids: 1, 0
- Threonine and Lysine Metabolism: 1, 0
- Transport, extracellular: 1, 0
- Fatty acid synthesis: 1, 0

Biomass reaction GramNegativeBiomass auto biomass: 35.5403 H2O + 40.1102 ATP + 0.00309647 NAD + 0.00309647 NADP + 0.00309647 CoA + 0.00309647 FAD + 0.00309647 Pyridoxal phosphate + 0.00309647 S-Adenosyl-L-methionine + 0.219088 L-Glutamate + 0.00309647 Heme + 0.00309647 Mn2+ + 0.50987 Glycine + 0.00309647 Zn2+ + 0.427934 L-Alanine + 0.135407 GTP + 0.285438 L-Lysine + 0.200831 L-Aspartate + 0.00309647 GSH + 0.00309647 Sulfate + 0.246697 L-Arginine + 0.0841036 CTP + 0.219088 L-Glutamine + 0.179456 L-Serine + 0.00309647 TPP + 0.00309647 Cu2+ + 0.127801 L-Methionine + 0.0908319 UTP + 0.00309647 Ca2+ + 0.0472019 L-Tryptophan + 0.154519 L-Phenylalanine + 0.120677 L-Tyrosine + 0.0761465 L-Cysteine + 0.00309647 Tetrahydrofolate + 0.00309647 Cl- + 0.375389 L-Leucine + 0.0107 dATP + 0.00309647 Putrescine + 0.0792636 L-Histidine + 0.184355 L-Proline + 0.200831 L-Asparagine + 0.00309647 Co2+ + 0.352233 L-Valine + 0.211073 L-Threonine + 0.00309647 Calomide + 0.00309647 10-Formyltetrahydrofolate + 0.00309647 K+ + 0.00309647 Riboflavin + 0.0213359 dGTP + 0.00309647 Mg + 0.00309647 Spermidine + 0.241799 L-Isoleucine + 0.00309647 5-Methyltetrahydrofolate + 0.0213359 dCTP + 0.0107 TTP + 0.00309647 Siroheme + 0.0250106 Bactoprenyl diphosphate + 0.00309647 Fe2+ + 0.00309647 fe3 + 0.00309647 ACP + 0.00309647 2-Demethylmenaquinone 8 + 0.0250106 core oligosaccharide lipid A + 0.00309647 Menaquinone 8 + 0.010648 phosphatidylethanolamine dioctadecanoyl + 0.010648 Phosphatidylglycerol dioctadecanoyl + 0.00309647 Ubiquinone-8 + 0.0250106 Peptidoglycan polymer (n subunits) + 0.010648 Diisoheptadecanoylphosphatidylethanolamine + 0.010648 Dianteisoheptadecanoylphosphatidylethanolamine + 0.010648 Diisoheptadecanoylphosphatidylglycerol + 0.010648 Dianteisoheptadecanoylphosphatidylglycerol + 0.010648 Stearoylcardiolipin (B. subtilis) + 0.010648 Isoheptadecanoylcardiolipin (B. subtilis) + 0.010648 Anteisoheptadecanoylcardiolipin (B. subtilis) + Protein biosynthesis + DNA replication + RNA transcription => 40 ADP + 39.9969 Phosphate + 0.48459 PPi + 40 H+ + 0.00309647 Dimethylbenzimidazole + 0.00309647 Cobinamide + Biomass + 0.00309647 apo-ACP + 0.0250106 Peptidoglycan polymer (n-1 subunits)